GCA_014931415.1 (dienerlab/2026_strain_course): L-methionine biosynthesis I
Organism: an organism or community that the file does not name
20 reactions and 8 genes.

- Succinyl-CoA + L-Homoserine -> CoA + O-Succinyl-L-homoserine in the cytosol. Succinyl-CoA:L-homoserine O-succinyltransferase (EC 2.3.1.46), encoded by CP063121_1_1602. KEGG R01777; MetaNetX MNXR100741.
- H+ + Succinate + Cystathionine <-> L-Cysteine + O-Succinyl-L-homoserine in the cytosol. O-Succinyl-L-homoserine succinate-lyase (adding cysteine) (EC 2.5.1.48), encoded by CP063121_1_1084 or CP063121_1_1763. KEGG R02508; MetaNetX MNXR107552.
- H2O + L-Cysteine -> H+ + Pyruvate + NH3 + H2S in the cytosol. L-Cysteine hydrogen-sulfide-lyase (deaminating; pyruvate-forming) (EC 4.4.1.13), encoded by CP063121_1_1084 or CP063121_1_125 or CP063121_1_1763 or CP063121_1_501. KEGG R00782; MetaNetX MNXR96994.
- H2O + L-Cystine <-> Pyruvate + NH3 + Thiocysteine in the cytosol. L-Cystine L-Cysteine-lyase (deaminating) (EC 4.4.1.13), encoded by CP063121_1_1084 or CP063121_1_125 or CP063121_1_1763 or CP063121_1_501. KEGG R02408; MetaNetX MNXR96943.
- H2S + O-Succinyl-L-homoserine <-> Succinate + Homocysteine in the cytosol. O4-succinyl-L-homoserine:hydrogen sulfide S-(3-amino-3-carboxypropyl)transferase (EC 2.5.1.48), encoded by CP063121_1_1084 or CP063121_1_1763. KEGG R01288; MetaNetX MNXR104382.
- Selenocysteine + O-Succinylhomoserine <-> H+ + Succinate + Selenocystathionine in the cytosol. O4-succinyl-L-homoserine:L-selenocysteine Se-(3-amino-3-carboxypropyl)transferase (EC 2.5.1.48), encoded by CP063121_1_1084 or CP063121_1_1763.
- L-Cysteine + O-Succinyl-L-homoserine <-> H+ + Succinate + (2R)-2-azaniumyl-4-{[(2R)-2-azaniumyl-2-carboxylatoethyl]sulfanyl}butanoate in the cytosol. O-Succinyl-L-homoserine succinate-lyase (adding cysteine) (EC 2.5.1.48), encoded by CP063121_1_1084 or CP063121_1_1763.
- H2O + (2R)-2-azaniumyl-4-{[(2R)-2-azaniumyl-2-carboxylatoethyl]sulfanyl}butanoate -> Pyruvate + NH3 + Homocysteine in the cytosol. L-cystathionine L-homocysteine-lyase (deaminating; pyruvate-forming) (EC 4.4.1.13), encoded by CP063121_1_1084 or CP063121_1_1172 or CP063121_1_1763.
- Homocysteine + 5-Methyltetrahydrofolate -> L-Methionine + Tetrahydrofolate in the cytosol. 5-Methyltetrahydrofolate:L-homocysteine S-methyltransferase (EC 2.1.1.13), encoded by CP063121_1_860. KEGG R00946; MetaNetX MNXR101481.
- Homocysteine + 5-Methyltetrahydropteroyltri-L-glutamate -> L-Methionine + Tetrahydropteroyltri-L-glutamate in the cytosol. 5-Methyltetrahydropteroyltri-L-glutamate:L-homocysteine S-methyltransferase (EC 2.1.1.14), encoded by CP063121_1_1451. KEGG R04405; MetaNetX MNXR101555.
- 5-Methyltetrahydropteroyltri-L-glutamate + Selenohomocysteine <-> Tetrahydropteroyltri-L-glutamate + Selenomethionine in the cytosol. 5-methyltetrahydropteroyltri-L-glutamate:L-selenohomocysteine Se-methyltransferase (EC 2.1.1.13), encoded by CP063121_1_1451 or CP063121_1_860.
- H2O + Selenocystathionine -> Pyruvate + NH3 + Selenohomocysteine in the cytosol. Selenocystathionine L-homocysteine-lyase (deaminating) (EC 4.4.1.13), encoded by CP063121_1_1084 or CP063121_1_1172 or CP063121_1_1763. KEGG R04941; MetaNetX MNXR104316.
- Selenocysteine + O-Acetylhomoserine <-> H+ + Acetate + Selenocystathionine in the cytosol. O-Acetylhomoserine succinate-lyase (adding cysteine) (EC 2.5.1.48), encoded by CP063121_1_1084 or CP063121_1_1763.
- O-Acetyl-L-homoserine + L-Cysteine <-> H+ + Acetate + Cystathionine in the cytosol. O-Acetyl-L-homoserine succinate-lyase (adding cysteine) (EC 2.5.1.48), encoded by CP063121_1_1084 or CP063121_1_1763.
- H2O + Cystathionine -> Pyruvate + NH3 + Homocysteine in the cytosol. Cystathionine L-homocysteine-lyase (deaminating) (EC 4.4.1.13), encoded by CP063121_1_1084 or CP063121_1_1172 or CP063121_1_1763.
- Selenocysteine + O-Phosphorylhomoserine <-> Phosphate + H+ + Selenocystathionine in the cytosol. O-phosphorylhomoserine:selenocysteine Se-(3-amino-3-carboxypropyl)transferase (EC 2.5.1.48), encoded by CP063121_1_1084 or CP063121_1_1763. KEGG R04944; MetaNetX MNXR109239.
- MTTL + O-Succinyl-L-homoserine -> H+ + L-Methionine + Succinate in the cytosol. O-succinylhomoserine lyase (methanethiol) (EC 2.5.1.48), encoded by CP063121_1_1084 or CP063121_1_1763.
- H2O + H+ + S-Alkyl-L-cysteine -> Pyruvate + NH3 + Alkyl thiol in the cytosol. S-Alkyl-L-cysteine alkylthiol-lyase (deaminating) (EC 4.4.1.13), encoded by CP063121_1_1084 or CP063121_1_1172 or CP063121_1_1763. KEGG R02953; MetaNetX MNXR107849.
- H2O + H+ + S-Aryl-L-cysteine -> Pyruvate + NH3 + RSH in the cytosol. RS-CH2-CH(NH3+)COO- thiol-lyase (deaminating) (EC 4.4.1.13), encoded by CP063121_1_1084 or CP063121_1_1172 or CP063121_1_1763. KEGG R03528; MetaNetX MNXR108231.
- O-Phospho-L-homoserine + Selenocysteine -> Phosphate + Selenocystathionine in the cytosol. O-phosphorylhomoserine:selenocysteine Se-(3-amino-3-carboxypropyl)transferase (EC 2.5.1.48), encoded by CP063121_1_1084 or CP063121_1_1763.